Cardiolipin Biosynthesis CL(20:5(5Z,8Z,11Z,14Z,17Z)/18:2(9Z,12Z)/16:0/18:1(9Z)) (SMP0704555)

Organism: Rattus norvegicus
Category: Metabolite Pathway / Metabolic

Summary:
Cardiolipin (CL) is an important component of the inner mitochondrial membrane where it constitutes about 20% of the total lipid composition. It is essential for the optimal function of numerous enzymes that are involved in mitochondrial energy metabolism (Wikipedia). Cardiolipin biosynthesis occurs mainly in the mitochondria, but there also exists an alternative synthesis route for CDP-diacylglycerol that takes place in the endoplasmic reticulum. This second route may supplement this pathway. All membrane-localized enzymes are coloured dark green in the image. First, dihydroxyacetone phosphate (or glycerone phosphate) from glycolysis is used by the cytosolic enzyme glycerol-3-phosphate dehydrogenase [NAD(+)] to synthesize sn-glycerol 3-phosphate. Second, the mitochondrial outer membrane enzyme glycerol-3-phosphate acyltransferase esterifies an acyl-group to the sn-1 position of sn-glycerol 3-phosphate to form 1-acyl-sn-glycerol 3-phosphate (lysophosphatidic acid or LPA). Third, the enzyme 1-acyl-sn-glycerol-3-phosphate acyltransferase converts LPA into phosphatidic acid (PA or 1,2-diacyl-sn-glycerol 3-phosphate) by esterifying an acyl-group to the sn-2 position of the glycerol backbone. PA is then transferred to the inner mitochondrial membrane to continue cardiolipin synthesis. Fourth, magnesium-dependent phosphatidate cytidylyltransferase catalyzes the conversion of PA into CDP-diacylglycerol. Fifth, CDP-diacylglycerol--glycerol-3-phosphate 3-phosphatidyltransferase synthesizes phosphatidylglycerophosphate (PGP). Sixth, phosphatidylglycerophosphatase and protein-tyrosine phosphatase dephosphorylates PGP to form phosphatidylglycerol (PG). Last, cardiolipin synthase catalyzes the synthesis of cardiolipin by transferring a phosphatidyl group from a second CDP-diacylglycerol to PG. It requires a divalent metal cation cofactor.

References:
PMID 15057822, PMID 22673903, PMID 15489334, PMID 15632090